Starch and sucrose metabolism in Bifidobacterium pseudolongum PV8-2
Subsystem of KBase model GCF_000800475.2, a genome-scale metabolic model of Bifidobacterium pseudolongum PV8-2. It holds 9 reactions and 8 genes.
The model file names no subsystems; reactions are grouped by the subsystem or pathway that their identifiers have in BiGG, VMH, KEGG or MetaCyc, so a group may be only a fragment of its pathway.

1. cellobiose glucohydrolase (rxn00020_c0), EC 3.2.1.21
   H2O + CELB → 2 beta-D-Glucose  (cytosol)
   Genes: AH67_RS00665 or AH67_RS08085

2. Maltodextrin glucosidase (maltotriose) (rxn05746_c0), EC 2.4.1.8, 3.2.1.20
   H2O + Amylotriose ⇌ D-Glucose + Maltose  (cytosol)
   Genes: AH67_RS08280

3. Amylomaltase (maltotetraose) (rxn08127_c0), EC 2.4.1.25, 2.4.1.8, 3.2.1.20
   Maltose + Maltotetraose ⇌ D-Glucose + Maltopentaose  (cytosol)
   Genes: AH67_RS08155 and AH67_RS01980

4. Amylomaltase (maltopentaose) (rxn08128_c0), EC 2.4.1.25, 2.4.1.8, 3.2.1.20
   Maltose + Maltopentaose ⇌ D-Glucose + Maltohexaose  (cytosol)
   Genes: AH67_RS08155 and AH67_RS01980

5. Amylomaltase (maltotriose) (rxn08126_c0), EC 2.4.1.25, 2.4.1.8, 3.2.1.20
   Maltose + Amylotriose ⇌ D-Glucose + Maltotetraose  (cytosol)
   Genes: AH67_RS08155 and AH67_RS01980

6. maltose glucohydrolase (rxn00022_c0), EC 3.2.1.20
   H2O + Maltose → 2 D-Glucose  (cytosol)
   Genes: AH67_RS08280 or AH67_RS08185

7. Maltose alpha-D-glucosylmutase (rxn01134_c0), EC 5.4.99.16
   Maltose ⇌ TRHL  (cytosol)
   Genes: AH67_RS08150

8. cellobiose glucohydrolase (rxn00222_c0), EC 3.2.1.21, 3.2.1.74
   H2O + CELB → 2 D-Glucose  (cytosol)
   Genes: AH67_RS00665

9. sucrose:phosphate alpha-D-glucosyltransferase (rxn00577_c0), EC 2.4.1.7
   Phosphate + Sucrose ⇌ D-Fructose + Glucose-1-phosphate  (cytosol)
   Genes: AH67_RS00625

Genes: AH67_RS08280, AH67_RS08185, AH67_RS08155, AH67_RS01980, AH67_RS08150, AH67_RS00665, AH67_RS08085, AH67_RS00625